C__beijerinckii__iCM926 (wbryant/incognito): Riboflavin metabolism
Organism: an organism or community that the file does not name
10 reactions and 19 genes.

1. 3,4-Dihydroxy-2-butanone-4-phosphate synthase, EC 4.1.99.12
   ru5p-D → db4p + for + h  (cytoplasm)
   Genes: Cbei_1226

2. RBFS
   4r5au + db4p → dmlz + 2 h2o + pi  (cytoplasm)
   Genes: Cbei_1225 or Cbei_1227

3. Riboflavin synthase, EC 2.5.1.9
   2 dmlz → 4r5au + ribflv  (cytoplasm)
   Genes: Cbei_1227 or Cbei_1225

4. Riboflavin kinase, EC 2.7.1.26
   atp + ribflv → adp + fmn + h  (cytoplasm)
   Genes: Cbei_1206

5. FMN adenylyltransferase, EC 2.7.7.2
   atp + fmn + h → fad + ppi  (cytoplasm)
   Genes: Cbei_1206

6. FMN reductase, EC 1.5.1.-, 1.5.1.36, 1.5.1.39
   fmn + h + nadh → fmnh2 + nad  (cytoplasm)
   Genes: Cbei_3580 or Cbei_3484 or Cbei_3354 or Cbei_0739 or Cbei_3046 or Cbei_2735 or Cbei_0273 or Cbei_4970 or Cbei_2211 or Cbei_4585 or Cbei_4524 or Cbei_2055 or Cbei_3895 or Cbei_3736

7. GTP cyclohydrolase II
   gtp + 3 h2o → 25dhpp + for + 2 h + ppi  (cytoplasm)
   Genes: Cbei_1226

8. Diaminohydroxyphosphoribosylaminopyrimidine deaminase
   25dhpp + h + h2o → 5apru + nh4  (cytoplasm)
   Genes: Cbei_1224

9. 5-amino-6-(5-phosphoribosylamino)uracil reductase, EC 1.1.1.193
   5apru + h + nadph → 5aprbu + nadp  (cytoplasm)
   Genes: Cbei_1224

10. Pyrimidine phosphatase, EC 3.1.3.-, 3.1.3.104
   5aprbu + h2o → 4r5au + pi  (cytoplasm)
   Genes: Cbei_1225 or Cbei_1227